SRR9205802.asm1 (Gibbons-Lab/2021_microbiome_course_data): Membrane Lipid Metabolism
Organism: an organism or community that the file does not name
16 reactions and 9 genes.
The model file names no subsystems; reactions are grouped by the subsystem or pathway that their identifiers have in BiGG, VMH, KEGG or MetaCyc, so a group may be only a fragment of its pathway.

1. Acetyl-CoA C-acyltransferase (hexanoyl-CoA) (r) (ACACT3r), EC 2.3.1.9
   Acetyl-CoA + Hexanoyl-CoA (n-C6:0CoA) <-> 3-Oxooctanoyl-CoA + Coenzyme A  (cytosol)

2. Acetyl-CoA carboxylase (ACCOAC), EC 6.4.1.2
   Acetyl-CoA + ATP + Bicarbonate -> ADP + H+ + Malonyl CoA + Phosphate  (cytosol)
   Genes: k141_33_102 or k141_33_104 or k141_33_39 or (k141_33_102 and k141_55_208)

3. Malonyl-CoA-ACP transacylase (MCOATA), EC 2.3.1.-, 2.3.1.0, 2.3.1.39, 2.3.1.85, 2.3.1.86
   Acyl carrier protein + Malonyl CoA <-> Coenzyme A + Malonyl-[acyl-carrier protein]  (cytosol)
   Genes: k141_68_83 or (k141_17_21 and k141_68_83)

4. Acyl-CoA dehydrogenase (hexanoyl-CoA) (ACOAD2f), EC 1.3.99.3
   Flavin adenine dinucleotide oxidized + Hexanoyl-CoA (n-C6:0CoA) <-> Flavin adenine dinucleotide reduced + Trans-Hex-2-enoyl-CoA  (cytosol)
   Genes: k141_33_154

5. Acyl-CoA dehydrogenase (octanoyl-CoA) (ACOAD3f), EC 1.3.3.6, 1.3.8.7, 1.3.8.8, 1.3.99.-, 1.3.99.3
   Flavin adenine dinucleotide oxidized + Octanoyl-CoA (n-C8:0CoA) <-> Flavin adenine dinucleotide reduced + Trans-Oct-2-enoyl-CoA  (cytosol)
   Genes: k141_33_154

6. Acyl-CoA dehydrogenase (decanoyl-CoA) (ACOAD4f), EC 1.3.99.3
   Decanoyl-CoA (n-C10:0CoA) + Flavin adenine dinucleotide oxidized <-> Trans-Dec-2-enoyl-CoA + Flavin adenine dinucleotide reduced  (cytosol)
   Genes: k141_33_154

7. Acyl-CoA dehydrogenase (dodecanoyl-CoA) (ACOAD5f), EC 1.3.3.6, 1.3.8.7, 1.3.8.8, 1.3.99.-, 1.3.99.3
   Dodecanoyl-CoA (n-C12:0CoA) + Flavin adenine dinucleotide oxidized <-> Trans-Dodec-2-enoyl-CoA + Flavin adenine dinucleotide reduced  (cytosol)
   Genes: k141_33_154

8. Acyl-CoA dehydrogenase (tetradecanoyl-CoA) (ACOAD6f), EC 1.3.3.6, 1.3.8.7, 1.3.8.8, 1.3.8.9, 1.3.99.-, 1.3.99.3
   Flavin adenine dinucleotide oxidized + Tetradecanoyl-CoA (n-C14:0CoA) <-> Flavin adenine dinucleotide reduced + Trans-Tetradec-2-enoyl-CoA  (cytosol)
   Genes: k141_33_154

9. 3-cis-2-trans-enoyl-CoA isomerase (CTECOAI6), EC 5.3.3.8
   Tetradecenoyl-CoA (n-C14:1CoA) <-> Trans-Tetradec-2-enoyl-CoA  (cytosol)

10. Acyl-CoA dehydrogenase (hexadecanoyl-CoA) (ACOAD7f), EC 1.3.3.6, 1.3.8.7, 1.3.8.8, 1.3.8.9, 1.3.99.-, 1.3.99.3
   Flavin adenine dinucleotide oxidized + Palmitoyl-CoA (n-C16:0CoA) <-> Flavin adenine dinucleotide reduced + Trans-Hexadec-2-enoyl-CoA  (cytosol)
   Genes: k141_33_154

11. Acyl-CoA dehydrogenase (octadecanoyl-CoA) (ACOAD8f)
   Flavin adenine dinucleotide oxidized + Stearoyl-CoA (n-C18:0CoA) <-> Flavin adenine dinucleotide reduced + Trans-Octadec-2-enoyl-CoA  (cytosol)
   Genes: k141_33_154

12. Acetyl-CoA C-acyltransferase (3-oxovaleryl-CoA) (VCACT)
   Acetyl-CoA + Propanoyl-CoA <-> 3-Ocopentanoyl-CoA + Coenzyme A  (cytosol)

13. 3-hydroxyacyl-CoA dehydrogenase (3-hydroxyacyl-CoA dehydrogenase (3-oxovaleryl-CoA)) (HVCD)
   3-Ocopentanoyl-CoA + H+ + Nicotinamide adenine dinucleotide - reduced <-> 3-Hydroxypentoyl-CoA + Nicotinamide adenine dinucleotide  (cytosol)

14. 3-hydroxyacyl-CoA dehydratase (3-hydroxypentanoyl-CoA) (VECOAH)
   3-Hydroxypentoyl-CoA <-> H2O + Pent-2-enoyl-CoA  (cytosol)

15. Acyl-CoA dehydrogenase (butanoyl-CoA) (ACOAD1f), EC 1.3.3.6, 1.3.8.1, 1.3.8.7, 1.3.99.-, 1.3.99.3
   Butanoyl-CoA + Flavin adenine dinucleotide oxidized -> Crotonoyl-CoA + Flavin adenine dinucleotide reduced  (cytosol)
   Genes: k141_33_154

16. Acyl-CoA dehydrogenase (butanoyl-CoA) (ACOAD1fr)
   Crotonoyl-CoA + Flavin adenine dinucleotide reduced -> Butanoyl-CoA + Flavin adenine dinucleotide oxidized  (cytosol)
   Genes: k141_33_154 or k141_33_155 or k141_33_156